Model Exported from COBRA Toolbox (emilpaulitz/PCM): Tyrosine metabolism
Organism: an organism or community that the file does not name
6 reactions and 4 genes.

reaction | equation | compartment | EC | gene rule | PMID
R03943_EXP_1: rxn02771 | N-Methyltyramine + S-Adenosylmethionine -> H+, proton + Hordenine + Adenosylhomocysteine | chloroplast | - | ATKyr_1_1G57920 | -
R01364: 4-fumarylacetoacetate fumarylhydrolase | 2 H+, proton + Acetoacetate + Fumarate -> H2O, water + 4-Fumarylacetoacetate | chloroplast | - | - | -
R00713: succinate-semialdehyde:NAD+ oxidoreductase | H2O, water + Succinate semialdehyde + NAD+ -> NADH + Succinate + H+, proton | chloroplast | - | - | -
R04304: 4-hydroxyphenylethanol:NAD+ oxidoreductase | NADH + H+, proton + 4-Hydroxyphenylacetaldehyde -> 4-Hydroxyphenylethanol + NAD+ | chloroplast | - | ATKyr_1_1G32600 | -
R03943_EXP_2: rxn02771 | N-Methyltyramine + S-Adenosylmethionine -> H+, proton + Hordenine + Adenosylhomocysteine | chloroplast | - | ATKyr_1_3G58000 | -
R03943_EXP_3: rxn02771 | N-Methyltyramine + S-Adenosylmethionine -> H+, proton + Hordenine + Adenosylhomocysteine | chloroplast | - | ATKyr_1_5G28480 | -